One subsystem of blankName (saracardoso/Metabolic_Models), a genome-scale metabolic model of Homo sapiens: 4034 reactions and 586 genes (part 21 of 21).

- ATP [cytosol] + H2O [cytosol] + Sm (D18:1/16:1), Sphingomyelin [cytosol] -> ADP [cytosol] + H+ [cytosol] + Pi [cytosol] + Sm (D18:1/16:1), Sphingomyelin [extracellular]. Transport of Sphingomyelin (D18:1/16:1), Active Transport (EC 3.6.3.44), encoded by ABCB1 or ABCC1. Closed in the default model.
- Sm (D18:1/17:0), Sphingomyelin [cytosol] -> Sm (D18:1/17:0), Sphingomyelin [extracellular]. Transport of Sphingomyelin (D18:1/17:0) (EC 2.3.1.13), no gene assigned. Closed in the default model.
- Sm (D18:1/17:0), Sphingomyelin [extracellular] -> Sm (D18:1/17:0), Sphingomyelin [cytosol]. Transport of Sphingomyelin (D18:1/17:0), Vescicular (EC 3.6.3.1), no gene assigned. PMID 11581500, 10856719. Closed in the default model.
- ATP [cytosol] + H2O [cytosol] + Sm (D18:1/17:0), Sphingomyelin [cytosol] -> ADP [cytosol] + H+ [cytosol] + Pi [cytosol] + Sm (D18:1/17:0), Sphingomyelin [extracellular]. Transport of Sphingomyelin (D18:1/17:0), Active (EC 3.6.3.44), encoded by ABCB1 or ABCC1. Closed in the default model.
- Sm (D18:1/18:0), Sphingomyelin [cytosol] -> Sm (D18:1/18:0), Sphingomyelin [extracellular]. Transport of Sphingomyelin (D18:1/18:0), no gene assigned. Closed in the default model.
- Sm (D18:1/18:0), Sphingomyelin [extracellular] -> Sm (D18:1/18:0), Sphingomyelin [cytosol]. Transport of Sphingomyelin (D18:1/18:0), Vescicular, no gene assigned. PMID 11581500, 10856719. Closed in the default model.
- ATP [cytosol] + H2O [cytosol] + Sm (D18:1/18:0), Sphingomyelin [cytosol] -> ADP [cytosol] + H+ [cytosol] + Pi [cytosol] + Sm (D18:1/18:0), Sphingomyelin [extracellular]. Transport of Sphingomyelin (D18:1/18:0), Active (EC 3.6.3.44), encoded by ABCB1 or ABCC1. Closed in the default model.
- Sm (D18:1/18:1), Sphingomyelin [cytosol] -> Sm (D18:1/18:1), Sphingomyelin [extracellular]. Transport of Sphingomyelin (D18:1/18:1), no gene assigned. Closed in the default model.
- Sm (D18:1/18:1), Sphingomyelin [extracellular] -> Sm (D18:1/18:1), Sphingomyelin [cytosol]. Transport of Sphingomyelin (D18:1/18:1), Vescicular, no gene assigned. PMID 11581500, 10856719. Closed in the default model.
- ATP [cytosol] + H2O [cytosol] + Sm (D18:1/18:1), Sphingomyelin [cytosol] -> ADP [cytosol] + H+ [cytosol] + Pi [cytosol] + Sm (D18:1/18:1), Sphingomyelin [extracellular]. Transport of Sphingomyelin (D18:1/18:1), Active (EC 3.6.3.44), encoded by ABCB1 or ABCC1. Closed in the default model.
- Sm (D18:1/20:0), Sphingomyelin [cytosol] -> Sm (D18:1/20:0), Sphingomyelin [extracellular]. Transport of Sphingomyelin (D18:1/20:0), no gene assigned. Closed in the default model.
- Sm (D18:1/20:0), Sphingomyelin [extracellular] -> Sm (D18:1/20:0), Sphingomyelin [cytosol]. Transport of Sphingomyelin (D18:1/20:0), Vescicular, no gene assigned. PMID 11581500, 10856719. Closed in the default model.
- ATP [cytosol] + H2O [cytosol] + Sm (D18:1/20:0), Sphingomyelin [cytosol] -> ADP [cytosol] + H+ [cytosol] + Pi [cytosol] + Sm (D18:1/20:0), Sphingomyelin [extracellular]. Transport of Sphingomyelin (D18:1/20:0), Active (EC 3.6.3.44), encoded by ABCB1 or ABCC1. Closed in the default model.
- Sm (D18:1/20:1), Sphingomyelin [cytosol] -> Sm (D18:1/20:1), Sphingomyelin [extracellular]. Transport of Sphingomyelin (D18:1/20:1), no gene assigned. Closed in the default model.
- Sm (D18:1/20:1), Sphingomyelin [extracellular] -> Sm (D18:1/20:1), Sphingomyelin [cytosol]. Transport of Sphingomyelin (D18:1/20:1), Vescicular, no gene assigned. PMID 11581500, 10856719. Closed in the default model.
- ATP [cytosol] + H2O [cytosol] + Sm (D18:1/20:1), Sphingomyelin [cytosol] -> ADP [cytosol] + H+ [cytosol] + Pi [cytosol] + Sm (D18:1/20:1), Sphingomyelin [extracellular]. Transport of Sphingomyelin (D18:1/20:1), Active (EC 3.6.3.44), encoded by ABCB1 or ABCC1. Closed in the default model.
- Sm (D18:1/21:0), Sphingomyelin [cytosol] -> Sm (D18:1/21:0), Sphingomyelin [extracellular]. Transport of Sphingomyelin (D18:1/21:0), no gene assigned. Closed in the default model.
- Sm (D18:1/21:0), Sphingomyelin [extracellular] -> Sm (D18:1/21:0), Sphingomyelin [cytosol]. Transport of Sphingomyelin (D18:1/21:0), Vescicular, no gene assigned. PMID 11581500, 10856719. Closed in the default model.
- ATP [cytosol] + H2O [cytosol] + Sm (D18:1/21:0), Sphingomyelin [cytosol] -> ADP [cytosol] + H+ [cytosol] + Pi [cytosol] + Sm (D18:1/21:0), Sphingomyelin [extracellular]. Transport of Sphingomyelin (D18:1/21:0), Active (EC 3.6.3.44), encoded by ABCB1 or ABCC1. Closed in the default model.
- Sm (D18:1/22:0), Sphingomyelin [cytosol] -> Sm (D18:1/22:0), Sphingomyelin [extracellular]. Transport of Sphingomyelin (D18:1/22:0), no gene assigned. Closed in the default model.
- Sm (D18:1/22:0), Sphingomyelin [extracellular] -> Sm (D18:1/22:0), Sphingomyelin [cytosol]. Transport of Sphingomyelin (D18:1/22:0), Vescicular Transport, no gene assigned. PMID 11581500, 10856719. Closed in the default model.
- ATP [cytosol] + H2O [cytosol] + Sm (D18:1/22:0), Sphingomyelin [cytosol] -> ADP [cytosol] + H+ [cytosol] + Pi [cytosol] + Sm (D18:1/22:0), Sphingomyelin [extracellular]. Transport of Sphingomyelin (D18:1/22:0), Active Transport (EC 3.6.3.44), encoded by ABCB1 or ABCC1. Closed in the default model.
- Sm (D18:1/22:1), Sphingomyelin [cytosol] -> Sm (D18:1/22:1), Sphingomyelin [extracellular]. Transport of Sphingomyelin (D18:1/22:1) (EC 2.3.1.13), no gene assigned. Closed in the default model.
- Sm (D18:1/22:1), Sphingomyelin [extracellular] -> Sm (D18:1/22:1), Sphingomyelin [cytosol]. Transport of Sphingomyelin (D18:1/22:1), Vescicular, no gene assigned. PMID 11581500, 10856719. Closed in the default model.
- ATP [cytosol] + H2O [cytosol] + Sm (D18:1/22:1), Sphingomyelin [cytosol] -> ADP [cytosol] + H+ [cytosol] + Pi [cytosol] + Sm (D18:1/22:1), Sphingomyelin [extracellular]. Transport of Sphingomyelin (D18:1/22:1), Active (EC 3.6.3.44), encoded by ABCB1 or ABCC1. Closed in the default model.
- Sm (D18:1/23:0), Sphingomyelin [cytosol] -> Sm (D18:1/23:0), Sphingomyelin [extracellular]. Transport of Sphingomyelin (D18:1/23:0), no gene assigned. Closed in the default model.
- Sm (D18:1/23:0), Sphingomyelin [extracellular] -> Sm (D18:1/23:0), Sphingomyelin [cytosol]. Transport of Sphingomyelin (D18:1/23:0), Vescicular, no gene assigned. PMID 11581500, 10856719. Closed in the default model.
- ATP [cytosol] + H2O [cytosol] + Sm (D18:1/23:0), Sphingomyelin [cytosol] -> ADP [cytosol] + H+ [cytosol] + Pi [cytosol] + Sm (D18:1/23:0), Sphingomyelin [extracellular]. Transport of Sphingomyelin (D18:1/23:0), Active (EC 3.6.3.44), encoded by ABCB1 or ABCC1. Closed in the default model.
- Sm (D18:0/24:0), Sphingomyelin [cytosol] -> Sm (D18:0/24:0), Sphingomyelin [extracellular]. Transport of Sphingomyelin (D18:0/24:0), no gene assigned. Closed in the default model.
- Sm (D18:0/24:0), Sphingomyelin [extracellular] -> Sm (D18:0/24:0), Sphingomyelin [cytosol]. Transport of Sphingomyelin (D18:0/24:0), Vescicular Transport, no gene assigned. PMID 11581500, 10856719. Closed in the default model.
- ATP [cytosol] + H2O [cytosol] + Sm (D18:0/24:0), Sphingomyelin [cytosol] -> ADP [cytosol] + H+ [cytosol] + Pi [cytosol] + Sm (D18:0/24:0), Sphingomyelin [extracellular]. Transport of Sphingomyelin (D18:0/24:0), Active Transport (EC 3.6.3.44), encoded by ABCB1 or ABCC1. Closed in the default model.
- Sm (D18:0/25:0), Sphingomyelin [cytosol] -> Sm (D18:0/25:0), Sphingomyelin [extracellular]. Transport of Sphingomyelin (D18:0/25:0), no gene assigned. Closed in the default model.
- Sm (D18:0/25:0), Sphingomyelin [extracellular] -> Sm (D18:0/25:0), Sphingomyelin [cytosol]. Transport of Sphingomyelin (D18:0/25:0), Vescicular Transport, no gene assigned. PMID 11581500, 10856719. Closed in the default model.
- ATP [cytosol] + H2O [cytosol] + Sm (D18:0/25:0), Sphingomyelin [cytosol] -> ADP [cytosol] + H+ [cytosol] + Pi [cytosol] + Sm (D18:0/25:0), Sphingomyelin [extracellular]. Transport of Sphingomyelin (D18:0/25:0), Active Transport (EC 3.6.3.44), encoded by ABCB1 or ABCC1. Closed in the default model.
- 2-Hydroxy-Isocaproate [extracellular] -> 2-Hydroxy-Isocaproate [cytosol]. Transport of 2-Hydroxy-Isocaproate, Extracellular, Uptake (EC 3.6.3.44), no gene assigned. Closed in the default model.
- 2-Hydroxy-Isocaproate [cytosol] -> 2-Hydroxy-Isocaproate [extracellular]. Transport of 2-Hydroxy-Isocaproate, Extracellular, Secretion, no gene assigned. Closed in the default model.
- methylamine [cytosol] <-> methylamine [extracellular]. Facilitated Diffusion via Aquaporin into Extracellular Space (EC 3.6.3.44), encoded by AQP8. PMID 15948717.
- H+ [cytosol] + methylamine [extracellular] -> H+ [extracellular] + methylamine [cytosol]. Transport via Proton Antiport (Ammonium Transporter Rh Type C Or Type B) into Extracellular Space, encoded by RHBG or RHCG. Closed in the default model.
- Na+ [extracellular] + hexadecenoylcarnitine(9) [extracellular] -> hexadecenoylcarnitine(9) [cytosol] + Na+ [cytosol]. Uptake via Octn2 Transporter into Extracellular Space, encoded by SLC1A5 or SLC22A5. PMID 9685390, 11306651. Closed in the default model.
- hexadecenoylcarnitine(9) [cytosol] <-> hexadecenoylcarnitine(9) [extracellular]. Passive Diffusion into Extracellular Space, no gene assigned. PMID 26037250.
- calcitriol [extracellular] -> calcitriol [cytosol]. Transport As Vitamin D, encoded by NPC1L1 or SCARB1 or CD36.
- calcitriol [cytosol] -> calcitriol [extracellular]. Assumed Passive Diffusion into Extracellular Space, no gene assigned. Closed in the default model.
- apoB100 [cytosol] -> apoB100 [extracellular]. Transport of Apo B, Extracellular, no gene assigned. Closed in the default model.
- apoB100 [extracellular] -> apoB100 [cytosol]. Transport of Apo B, Extracellular, no gene assigned. Closed in the default model.
- apoC1 [cytosol] -> apoC1 [extracellular]. Transport of Apo C1, Extracellular, no gene assigned. Closed in the default model.
- apoC1 [extracellular] -> apoC1 [cytosol]. Transport of Apo C1, Extracellular, no gene assigned. Closed in the default model.
- apoC2 [cytosol] -> apoC2 [extracellular]. Transport of Apo C2, Extracellular, no gene assigned. Closed in the default model.
- apoC2 [extracellular] -> apoC2 [cytosol]. Transport of Apo C2, Extracellular, no gene assigned. Closed in the default model.
- apoC3 [cytosol] -> apoC3 [extracellular]. Transport of Apo C3, Extracellular, no gene assigned. Closed in the default model.
- apoC3 [extracellular] -> apoC3 [cytosol]. Transport of Apo C3, Extracellular, no gene assigned. Closed in the default model.
- apoE [cytosol] -> apoE [extracellular]. Transport of Apo E, Extracellular, no gene assigned. Closed in the default model.
- apoE [extracellular] -> apoE [cytosol]. Transport of Apo E, Extracellular, no gene assigned. Closed in the default model.
- ATP [cytosol] + H2O [cytosol] + 12-Dehydrocholic acid; 12-Oxodeoxycholic acid; 12oxo-3alpha,7alpha-Dihydroxy-5beta-cholan-24-oic acid [cytosol] -> ADP [cytosol] + H+ [cytosol] + Pi [cytosol] + 12-Dehydrocholic acid; 12-Oxodeoxycholic acid; 12oxo-3alpha,7alpha-Dihydroxy-5beta-cholan-24-oic acid [extracellular]. 12-Dehydrocholic acid ABC bile acid transporter, encoded by ABCC2 or ABCB11 or ABCC3 or ABCC4. PMID 25210150, 26579438, 23506869. Closed in the default model.
- HCO3- [cytosol] + 12-Dehydrocholic acid; 12-Oxodeoxycholic acid; 12oxo-3alpha,7alpha-Dihydroxy-5beta-cholan-24-oic acid [extracellular] -> HCO3- [extracellular] + 12-Dehydrocholic acid; 12-Oxodeoxycholic acid; 12oxo-3alpha,7alpha-Dihydroxy-5beta-cholan-24-oic acid [cytosol]. 12-Dehydrocholic acid transport via bicarbonate countertransport, encoded by SLCO1B3 or SLCO1B1 or SLC51A or SLC51B. PMID 25210150, 26579438. Closed in the default model.
- 2 Na+ [extracellular] + 12-Dehydrocholic acid; 12-Oxodeoxycholic acid; 12oxo-3alpha,7alpha-Dihydroxy-5beta-cholan-24-oic acid [extracellular] -> 2 Na+ [cytosol] + 12-Dehydrocholic acid; 12-Oxodeoxycholic acid; 12oxo-3alpha,7alpha-Dihydroxy-5beta-cholan-24-oic acid [cytosol]. 12-Dehydrocholic acid transport via sodium cotransport, encoded by SLC10A1 or SLC10A2. PMID 25210150, 26579438. Closed in the default model.
- ATP [cytosol] + H2O [cytosol] + 3-Dehydrochenodeoxychollyc acid; 7oxo-3alpha-hydroxy-5beta-cholan-24-oic acid [cytosol] -> ADP [cytosol] + H+ [cytosol] + Pi [cytosol] + 3-Dehydrochenodeoxychollyc acid; 7oxo-3alpha-hydroxy-5beta-cholan-24-oic acid [extracellular]. 3-Dehydrochenodeoxycholic acid ABC bile acid transporter, encoded by ABCC2 or ABCB11 or ABCC3 or ABCC4. PMID 25210150, 26579438, 23506869. Closed in the default model.
- HCO3- [cytosol] + 3-Dehydrochenodeoxychollyc acid; 7oxo-3alpha-hydroxy-5beta-cholan-24-oic acid [extracellular] -> HCO3- [extracellular] + 3-Dehydrochenodeoxychollyc acid; 7oxo-3alpha-hydroxy-5beta-cholan-24-oic acid [cytosol]. 3-Dehydrochenodeoxycholic acid transport via bicarbonate countertransport, encoded by SLCO1B3 or SLCO1B1 or SLC51A or SLC51B. PMID 25210150, 26579438. Closed in the default model.
- 2 Na+ [extracellular] + 3-Dehydrochenodeoxychollyc acid; 7oxo-3alpha-hydroxy-5beta-cholan-24-oic acid [extracellular] -> 2 Na+ [cytosol] + 3-Dehydrochenodeoxychollyc acid; 7oxo-3alpha-hydroxy-5beta-cholan-24-oic acid [cytosol]. 3-Dehydrochenodeoxycholic acid transport via sodium cotransport, encoded by SLC10A1 or SLC10A2. PMID 25210150, 26579438. Closed in the default model.
- ATP [cytosol] + H2O [cytosol] + 3-Dehydrocholic acid; 3oxo-7alpha,12alpha-Dihydroxy-5beta-cholan-24-oic acid [cytosol] -> ADP [cytosol] + H+ [cytosol] + Pi [cytosol] + 3-Dehydrocholic acid; 3oxo-7alpha,12alpha-Dihydroxy-5beta-cholan-24-oic acid [extracellular]. 3-Dehydrocholic acid  ABC bile acid transporter, encoded by ABCC2 or ABCB11 or ABCC3 or ABCC4. PMID 25210150, 26579438, 23506869. Closed in the default model.
- HCO3- [cytosol] + 3-Dehydrocholic acid; 3oxo-7alpha,12alpha-Dihydroxy-5beta-cholan-24-oic acid [extracellular] -> HCO3- [extracellular] + 3-Dehydrocholic acid; 3oxo-7alpha,12alpha-Dihydroxy-5beta-cholan-24-oic acid [cytosol]. 3-Dehydrocholic acid  transport via bicarbonate countertransport, encoded by SLCO1B3 or SLCO1B1 or SLC51A or SLC51B. PMID 25210150, 26579438. Closed in the default model.
- 2 Na+ [extracellular] + 3-Dehydrocholic acid; 3oxo-7alpha,12alpha-Dihydroxy-5beta-cholan-24-oic acid [extracellular] -> 2 Na+ [cytosol] + 3-Dehydrocholic acid; 3oxo-7alpha,12alpha-Dihydroxy-5beta-cholan-24-oic acid [cytosol]. 3-Dehydrocholic acid  transport via sodium cotransport, encoded by SLC10A1 or SLC10A2. PMID 25210150, 26579438. Closed in the default model.
- ATP [cytosol] + H2O [cytosol] + 3-dehydro-Deoxycholate [cytosol] -> ADP [cytosol] + H+ [cytosol] + Pi [cytosol] + 3-dehydro-Deoxycholate [extracellular]. 3-dehydro-deoxycholic acid ABC bile acid transporter, encoded by ABCC2 or ABCB11 or ABCC3. PMID 25210150, 26579438. Closed in the default model.
- HCO3- [cytosol] + 3-dehydro-Deoxycholate [extracellular] -> HCO3- [extracellular] + 3-dehydro-Deoxycholate [cytosol]. 3-dehydro-deoxycholic acid transport via bicarbonate countertransport, encoded by SLCO1B3 or SLCO1B1 or SLC51A or SLC51B. PMID 25210150, 26579438. Closed in the default model.
- 2 Na+ [extracellular] + 3-dehydro-Deoxycholate [extracellular] -> 2 Na+ [cytosol] + 3-dehydro-Deoxycholate [cytosol]. 3-dehydro-deoxycholic acid transport via sodium cotransport, encoded by SLC10A1 or SLC10A2. PMID 25210150, 26579438. Closed in the default model.
- ATP [cytosol] + H2O [cytosol] + 3-dehydro-Lithocholate [cytosol] -> ADP [cytosol] + H+ [cytosol] + Pi [cytosol] + 3-dehydro-Lithocholate [extracellular]. 3-dehydro-lithocholic acid ABC bile acid transporter, encoded by ABCC2 or ABCB11 or ABCC3. PMID 25210150, 26579438. Closed in the default model.
- HCO3- [cytosol] + 3-dehydro-Lithocholate [extracellular] -> HCO3- [extracellular] + 3-dehydro-Lithocholate [cytosol]. 3-dehydro-lithocholic acid transport via bicarbonate countertransport, encoded by SLCO1B3 or SLCO1B1 or SLC51A or SLC51B. PMID 25210150, 26579438. Closed in the default model.
- 2 Na+ [extracellular] + 3-dehydro-Lithocholate [extracellular] -> 2 Na+ [cytosol] + 3-dehydro-Lithocholate [cytosol]. 3-dehydro-lithocholic acid transport via sodium cotransport, encoded by SLC10A1 or SLC10A2. PMID 25210150, 26579438. Closed in the default model.
- ATP [cytosol] + H2O [cytosol] + 7-Dehydrochenodeoxycholic acid; 7oxo-3alpha-hydroxy-5beta-cholan-24-oic acid [cytosol] -> ADP [cytosol] + H+ [cytosol] + Pi [cytosol] + 7-Dehydrochenodeoxycholic acid; 7oxo-3alpha-hydroxy-5beta-cholan-24-oic acid [extracellular]. 7-Dehydrochenodeoxycholic acid ABC bile acid transporter, encoded by ABCC2 or ABCB11 or ABCC3 or ABCC4. PMID 25210150, 26579438, 23506869. Closed in the default model.
- HCO3- [cytosol] + 7-Dehydrochenodeoxycholic acid; 7oxo-3alpha-hydroxy-5beta-cholan-24-oic acid [extracellular] -> HCO3- [extracellular] + 7-Dehydrochenodeoxycholic acid; 7oxo-3alpha-hydroxy-5beta-cholan-24-oic acid [cytosol]. 7-Dehydrochenodeoxycholic acid transport via bicarbonate countertransport, encoded by SLCO1B3 or SLCO1B1 or SLC51A or SLC51B. PMID 25210150, 26579438. Closed in the default model.
- 2 Na+ [extracellular] + 7-Dehydrochenodeoxycholic acid; 7oxo-3alpha-hydroxy-5beta-cholan-24-oic acid [extracellular] -> 2 Na+ [cytosol] + 7-Dehydrochenodeoxycholic acid; 7oxo-3alpha-hydroxy-5beta-cholan-24-oic acid [cytosol]. 7-Dehydrochenodeoxycholic acid transport via sodium cotransport, encoded by SLC10A1 or SLC10A2. PMID 25210150, 26579438. Closed in the default model.
- ATP [cytosol] + H2O [cytosol] + 7-Dehydrocholic acid; 7-Oxodeoxycholic acid; 7oxo-3alpha,12alpha-Dihydroxy-5beta-cholan-24-oic acid [cytosol] -> ADP [cytosol] + H+ [cytosol] + Pi [cytosol] + 7-Dehydrocholic acid; 7-Oxodeoxycholic acid; 7oxo-3alpha,12alpha-Dihydroxy-5beta-cholan-24-oic acid [extracellular]. 7-Dehydrocholic acid ABC bile acid transporter, encoded by ABCC2 or ABCB11 or ABCC3 or ABCC4. PMID 25210150, 26579438, 23506869. Closed in the default model.
- HCO3- [cytosol] + 7-Dehydrocholic acid; 7-Oxodeoxycholic acid; 7oxo-3alpha,12alpha-Dihydroxy-5beta-cholan-24-oic acid [extracellular] -> HCO3- [extracellular] + 7-Dehydrocholic acid; 7-Oxodeoxycholic acid; 7oxo-3alpha,12alpha-Dihydroxy-5beta-cholan-24-oic acid [cytosol]. 7-Dehydrocholic acid transport via bicarbonate countertransport, encoded by SLCO1B3 or SLCO1B1 or SLC51A or SLC51B. PMID 25210150, 26579438. Closed in the default model.
- 2 Na+ [extracellular] + 7-Dehydrocholic acid; 7-Oxodeoxycholic acid; 7oxo-3alpha,12alpha-Dihydroxy-5beta-cholan-24-oic acid [extracellular] -> 2 Na+ [cytosol] + 7-Dehydrocholic acid; 7-Oxodeoxycholic acid; 7oxo-3alpha,12alpha-Dihydroxy-5beta-cholan-24-oic acid [cytosol]. 7-Dehydrocholic acid transport via sodium cotransport, encoded by SLC10A1 or SLC10A2. PMID 25210150, 26579438. Closed in the default model.
- ATP [cytosol] + H2O [cytosol] + Cholic acid 3-sulfate [cytosol] -> ADP [cytosol] + H+ [cytosol] + Pi [cytosol] + Cholic acid 3-sulfate [extracellular]. Cholic acid 3-sulfate ABC bile acid transporter, encoded by ABCC2 or ABCC3 or ABCG2 or ABCC4. PMID 19131563, 25210150. Closed in the default model.
- HCO3- [cytosol] + Cholic acid 3-sulfate [extracellular] -> HCO3- [extracellular] + Cholic acid 3-sulfate [cytosol]. Cholic acid 3-sulfate transport via bicarbonate countertransport, encoded by SLCO1B3 or SLCO1B1. PMID 19131563. Closed in the default model.
- ATP [cytosol] + H2O [cytosol] + Coprostanol [cytosol] -> ADP [cytosol] + H+ [cytosol] + Pi [cytosol] + Coprostanol [extracellular]. Coprostanol ABC bile acid transporter, encoded by ABCC2 or ABCB11 or ABCC3 or ABCC4. PMID 25210150, 26579438, 23506869. Closed in the default model.
- HCO3- [cytosol] + Coprostanol [extracellular] -> HCO3- [extracellular] + Coprostanol [cytosol]. Coprostanol transport via bicarbonate countertransport, encoded by SLCO1B3 or SLCO1B1 or SLC51A or SLC51B. PMID 25210150, 26579438. Closed in the default model.
- 2 Na+ [extracellular] + Coprostanol [extracellular] -> 2 Na+ [cytosol] + Coprostanol [cytosol]. Coprostanol transport via sodium cotransport, encoded by SLC10A1 or SLC10A2. PMID 25210150, 26579438. Closed in the default model.
- ATP [cytosol] + H2O [cytosol] + Deoxycholic acid 3-sulfate [cytosol] -> ADP [cytosol] + H+ [cytosol] + Pi [cytosol] + Deoxycholic acid 3-sulfate [extracellular]. Deoxycholic acid 3-sulfate ABC bile acid transporter, encoded by ABCC2 or ABCC3 or ABCG2 or ABCC4. PMID 19131563, 25210150. Closed in the default model.
- HCO3- [cytosol] + Deoxycholic acid 3-sulfate [extracellular] -> HCO3- [extracellular] + Deoxycholic acid 3-sulfate [cytosol]. Deoxycholic acid 3-sulfate transport via bicarbonate countertransport, encoded by SLCO1B3 or SLCO1B1. PMID 19131563. Closed in the default model.
- ATP [cytosol] + H2O [cytosol] + Glycocholic acid 3-sulfate [cytosol] -> ADP [cytosol] + H+ [cytosol] + Pi [cytosol] + Glycocholic acid 3-sulfate [extracellular]. Glycocholic acid 3-sulfate ABC bile acid transporter, encoded by ABCC2 or ABCC3 or ABCG2 or ABCC4. PMID 19131563, 25210150. Closed in the default model.
- HCO3- [cytosol] + Glycocholic acid 3-sulfate [extracellular] -> HCO3- [extracellular] + Glycocholic acid 3-sulfate [cytosol]. Glycocholic acid 3-sulfate transport via bicarbonate countertransport, encoded by SLCO1B3 or SLCO1B1. PMID 19131563. Closed in the default model.
- ATP [cytosol] + H2O [cytosol] + Glycochenodeoxycholic acid 3-sulfate [cytosol] -> ADP [cytosol] + H+ [cytosol] + Pi [cytosol] + Glycochenodeoxycholic acid 3-sulfate [extracellular]. Glycochenodeoxycholic acid 3-sulfate ABC bile acid transporter, encoded by ABCC2 or ABCC3 or ABCG2 or ABCC4. PMID 19131563, 25210150. Closed in the default model.
- HCO3- [cytosol] + Glycochenodeoxycholic acid 3-sulfate [extracellular] -> HCO3- [extracellular] + Glycochenodeoxycholic acid 3-sulfate [cytosol]. Glycochenodeoxycholic acid 3-sulfate via bicarbonate countertransport, encoded by SLCO1B3 or SLCO1B1. PMID 19131563. Closed in the default model.
- ATP [cytosol] + H2O [cytosol] + Glycodeoxycholic acid 3-sulfate [cytosol] -> ADP [cytosol] + H+ [cytosol] + Pi [cytosol] + Glycodeoxycholic acid 3-sulfate [extracellular]. Glycodeoxycholic acid 3-sulfate ABC bile acid transporter, encoded by ABCC2 or ABCC3 or ABCG2 or ABCC4. PMID 19131563, 25210150. Closed in the default model.
- HCO3- [cytosol] + Glycodeoxycholic acid 3-sulfate [extracellular] -> HCO3- [extracellular] + Glycodeoxycholic acid 3-sulfate [cytosol]. Glycodeoxycholic acid 3-sulfate via bicarbonate countertransport, encoded by SLCO1B3 or SLCO1B1. PMID 19131563. Closed in the default model.
- ATP [cytosol] + H2O [cytosol] + Glycoursodeoxycholic acid 3-sulfate [cytosol] -> ADP [cytosol] + H+ [cytosol] + Pi [cytosol] + Glycoursodeoxycholic acid 3-sulfate [extracellular]. Glycoursodeoxycholic acid 3-sulfate ABC bile acid transporter, encoded by ABCC2 or ABCC3 or ABCG2 or ABCC4. PMID 19131563, 25210150. Closed in the default model.
- HCO3- [cytosol] + Glycoursodeoxycholic acid 3-sulfate [extracellular] -> HCO3- [extracellular] + Glycoursodeoxycholic acid 3-sulfate [cytosol]. Glycoursodeoxycholic acid 3-sulfate via bicarbonate countertransport, encoded by SLCO1B3 or SLCO1B1. PMID 19131563. Closed in the default model.
- ATP [cytosol] + H2O [cytosol] + Hyocholic acid; gamma-Muricholate [cytosol] -> ADP [cytosol] + H+ [cytosol] + Pi [cytosol] + Hyocholic acid; gamma-Muricholate [extracellular]. hyocholic acid ABC bile acid transporter, encoded by ABCC2 or ABCB11 or ABCC3. PMID 25210150, 26579438. Closed in the default model.
- HCO3- [cytosol] + Hyocholic acid; gamma-Muricholate [extracellular] -> HCO3- [extracellular] + Hyocholic acid; gamma-Muricholate [cytosol]. hyocholic acid transport via bicarbonate countertransport, encoded by SLCO1B3 or SLCO1B1 or SLC51A or SLC51B. PMID 25210150, 26579438. Closed in the default model.
- Hyocholic acid; gamma-Muricholate [cytosol] -> Hyocholic acid; gamma-Muricholate [endoplasmic reticulum]. Bile salt transport (hyocholic acid), no gene assigned. PMID 15975683. Closed in the default model.
- 2 Na+ [extracellular] + Hyocholic acid; gamma-Muricholate [extracellular] -> 2 Na+ [cytosol] + Hyocholic acid; gamma-Muricholate [cytosol]. hyocholic acid transport via sodium cotransport, encoded by SLC10A1 or SLC10A2. PMID 25210150, 26579438. Closed in the default model.
- ATP [cytosol] + H2O [cytosol] + Isochenodeoxycholic acid; 3beta,7alpha-Dihydroxy-5beta-cholanic acid [cytosol] -> ADP [cytosol] + H+ [cytosol] + Pi [cytosol] + Isochenodeoxycholic acid; 3beta,7alpha-Dihydroxy-5beta-cholanic acid [extracellular]. Isochenodeoxycholic acid ABC bile acid transporter, encoded by ABCC2 or ABCB11 or ABCC3 or ABCC4. PMID 25210150, 26579438, 23506869. Closed in the default model.
- HCO3- [cytosol] + Isochenodeoxycholic acid; 3beta,7alpha-Dihydroxy-5beta-cholanic acid [extracellular] -> HCO3- [extracellular] + Isochenodeoxycholic acid; 3beta,7alpha-Dihydroxy-5beta-cholanic acid [cytosol]. Isochenodeoxycholic acid transport via bicarbonate countertransport, encoded by SLCO1B3 or SLCO1B1 or SLC51A or SLC51B. PMID 25210150, 26579438. Closed in the default model.
- 2 Na+ [extracellular] + Isochenodeoxycholic acid; 3beta,7alpha-Dihydroxy-5beta-cholanic acid [extracellular] -> 2 Na+ [cytosol] + Isochenodeoxycholic acid; 3beta,7alpha-Dihydroxy-5beta-cholanic acid [cytosol]. Isochenodeoxycholic acid transport via sodium cotransport, encoded by SLC10A1 or SLC10A2. PMID 25210150, 26579438. Closed in the default model.
- ATP [cytosol] + H2O [cytosol] + Isochenodeoxycholic acid; 3beta,7alpha,12alpha-Trihydroxy-5beta-cholanic acid [cytosol] -> ADP [cytosol] + H+ [cytosol] + Pi [cytosol] + Isochenodeoxycholic acid; 3beta,7alpha,12alpha-Trihydroxy-5beta-cholanic acid [extracellular]. Isocholic acid ABC bile acid transporter, encoded by ABCC2 or ABCB11 or ABCC3 or ABCC4. PMID 25210150, 26579438, 23506869. Closed in the default model.
- HCO3- [cytosol] + Isochenodeoxycholic acid; 3beta,7alpha,12alpha-Trihydroxy-5beta-cholanic acid [extracellular] -> HCO3- [extracellular] + Isochenodeoxycholic acid; 3beta,7alpha,12alpha-Trihydroxy-5beta-cholanic acid [cytosol]. Isocholic acid transport via bicarbonate countertransport, encoded by SLCO1B3 or SLCO1B1 or SLC51A or SLC51B. PMID 25210150, 26579438. Closed in the default model.
- 2 Na+ [extracellular] + Isochenodeoxycholic acid; 3beta,7alpha,12alpha-Trihydroxy-5beta-cholanic acid [extracellular] -> 2 Na+ [cytosol] + Isochenodeoxycholic acid; 3beta,7alpha,12alpha-Trihydroxy-5beta-cholanic acid [cytosol]. Isocholic acid transport via sodium cotransport, encoded by SLC10A1 or SLC10A2. PMID 25210150, 26579438. Closed in the default model.
- ATP [cytosol] + H2O [cytosol] + Lithocholic acid 3-sulfate [cytosol] -> ADP [cytosol] + H+ [cytosol] + Pi [cytosol] + Lithocholic acid 3-sulfate [extracellular]. Lithocholic acid 3-sulfate ABC bile acid transporter, encoded by ABCC2 or ABCC3 or ABCG2 or ABCC4. PMID 19131563, 25210150. Closed in the default model.
- HCO3- [cytosol] + Lithocholic acid 3-sulfate [extracellular] -> HCO3- [extracellular] + Lithocholic acid 3-sulfate [cytosol]. Lithocholic acid 3-sulfate transport via bicarbonate countertransport, encoded by SLCO1B3 or SLCO1B1. PMID 19131563. Closed in the default model.
- ATP [cytosol] + H2O [cytosol] + Taurocholic acid 3-sulfate [cytosol] -> ADP [cytosol] + H+ [cytosol] + Pi [cytosol] + Taurocholic acid 3-sulfate [extracellular]. Taurocholic acid 3-sulfate ABC bile acid transporter, encoded by ABCC2 or ABCC3 or ABCG2 or ABCC4. PMID 19131563, 25210150. Closed in the default model.
- HCO3- [cytosol] + Taurocholic acid 3-sulfate [extracellular] -> HCO3- [extracellular] + Taurocholic acid 3-sulfate [cytosol]. Taurocholic acid 3-sulfate transport via bicarbonate countertransport, encoded by SLCO1B3 or SLCO1B1. PMID 19131563. Closed in the default model.
- ATP [cytosol] + H2O [cytosol] + Taurochenodeoxycholic acid 3-sulfate [cytosol] -> ADP [cytosol] + H+ [cytosol] + Pi [cytosol] + Taurochenodeoxycholic acid 3-sulfate [extracellular]. Taurochenodeoxycholic acid 3-sulfate ABC bile acid transporter, encoded by ABCC2 or ABCC3 or ABCG2 or ABCC4. PMID 19131563, 25210150. Closed in the default model.
- HCO3- [cytosol] + Taurochenodeoxycholic acid 3-sulfate [extracellular] -> HCO3- [extracellular] + Taurochenodeoxycholic acid 3-sulfate [cytosol]. Taurochenodeoxycholic acid 3-sulfate transport via bicarbonate countertransport, encoded by SLCO1B3 or SLCO1B1. PMID 19131563. Closed in the default model.
- ATP [cytosol] + H2O [cytosol] + Taurodeoxycholic acid 3-sulfate [cytosol] -> ADP [cytosol] + H+ [cytosol] + Pi [cytosol] + Taurodeoxycholic acid 3-sulfate [extracellular]. Taurodeoxycholic acid 3-sulfate ABC bile acid transporter, encoded by ABCC2 or ABCC3 or ABCG2 or ABCC4. PMID 19131563, 25210150. Closed in the default model.
- HCO3- [cytosol] + Taurodeoxycholic acid 3-sulfate [extracellular] -> HCO3- [extracellular] + Taurodeoxycholic acid 3-sulfate [cytosol]. Taurodeoxycholic acid 3-sulfate transport via bicarbonate countertransport, encoded by SLCO1B3 or SLCO1B1. PMID 19131563. Closed in the default model.
- ATP [cytosol] + H2O [cytosol] + Taurohyocholic acid; N-(3alpha,6alpha,7alpha-Trihydroxy-5beta-cholan-24-oyl)taurine [cytosol] -> ADP [cytosol] + H+ [cytosol] + Pi [cytosol] + Taurohyocholic acid; N-(3alpha,6alpha,7alpha-Trihydroxy-5beta-cholan-24-oyl)taurine [extracellular]. taurohyocholic acid ABC bile acid transporter, encoded by ABCC2 or ABCB11 or ABCC3. PMID 25210150, 26579438. Closed in the default model.
- HCO3- [cytosol] + Taurohyocholic acid; N-(3alpha,6alpha,7alpha-Trihydroxy-5beta-cholan-24-oyl)taurine [extracellular] -> HCO3- [extracellular] + Taurohyocholic acid; N-(3alpha,6alpha,7alpha-Trihydroxy-5beta-cholan-24-oyl)taurine [cytosol]. taurohyocholic acid transport via bicarbonate countertransport, encoded by SLCO1B3 or SLCO1B1 or SLC51A or SLC51B. PMID 25210150, 26579438. Closed in the default model.
- 2 Na+ [extracellular] + Taurohyocholic acid; N-(3alpha,6alpha,7alpha-Trihydroxy-5beta-cholan-24-oyl)taurine [extracellular] -> 2 Na+ [cytosol] + Taurohyocholic acid; N-(3alpha,6alpha,7alpha-Trihydroxy-5beta-cholan-24-oyl)taurine [cytosol]. taurohyocholic acid transport via sodium cotransport, encoded by SLC10A1 or SLC10A2. PMID 25210150, 26579438. Closed in the default model.
- ATP [cytosol] + H2O [cytosol] + Tauroursodeoxycholic acid 3-sulfate [cytosol] -> ADP [cytosol] + H+ [cytosol] + Pi [cytosol] + Tauroursodeoxycholic acid 3-sulfate [extracellular]. Tauroursodeoxycholic acid 3-sulfate ABC bile acid transporter, encoded by ABCC2 or ABCC3 or ABCG2 or ABCC4. PMID 19131563, 25210150. Closed in the default model.
- HCO3- [cytosol] + Tauroursodeoxycholic acid 3-sulfate [extracellular] -> HCO3- [extracellular] + Tauroursodeoxycholic acid 3-sulfate [cytosol]. Tauroursodeoxycholic acid 3-sulfate transport via bicarbonate countertransport, encoded by SLCO1B3 or SLCO1B1. PMID 19131563. Closed in the default model.
- ATP [cytosol] + H2O [cytosol] + Ursocholic acid; 3alpha,7beta,12alpha-Trihydroxy-5beta-cholan-24-oic acid; 3alpha,7beta,12alpha-Trihydroxy-5beta-cholanic acid; 7beta-Hydroxyisocholic acid; 7-Epicholic acid [cytosol] -> ADP [cytosol] + H+ [cytosol] + Pi [cytosol] + Ursocholic acid; 3alpha,7beta,12alpha-Trihydroxy-5beta-cholan-24-oic acid; 3alpha,7beta,12alpha-Trihydroxy-5beta-cholanic acid; 7beta-Hydroxyisocholic acid; 7-Epicholic acid [extracellular]. Ursocholic acid ABC bile acid transporter, encoded by ABCC2 or ABCB11 or ABCC3 or ABCC4. PMID 25210150, 26579438, 23506869. Closed in the default model.
- HCO3- [cytosol] + Ursocholic acid; 3alpha,7beta,12alpha-Trihydroxy-5beta-cholan-24-oic acid; 3alpha,7beta,12alpha-Trihydroxy-5beta-cholanic acid; 7beta-Hydroxyisocholic acid; 7-Epicholic acid [extracellular] -> HCO3- [extracellular] + Ursocholic acid; 3alpha,7beta,12alpha-Trihydroxy-5beta-cholan-24-oic acid; 3alpha,7beta,12alpha-Trihydroxy-5beta-cholanic acid; 7beta-Hydroxyisocholic acid; 7-Epicholic acid [cytosol]. Ursocholic acid transport via bicarbonate countertransport, encoded by SLCO1B3 or SLCO1B1 or SLC51A or SLC51B. PMID 25210150, 26579438. Closed in the default model.
- 2 Na+ [extracellular] + Ursocholic acid; 3alpha,7beta,12alpha-Trihydroxy-5beta-cholan-24-oic acid; 3alpha,7beta,12alpha-Trihydroxy-5beta-cholanic acid; 7beta-Hydroxyisocholic acid; 7-Epicholic acid [extracellular] -> 2 Na+ [cytosol] + Ursocholic acid; 3alpha,7beta,12alpha-Trihydroxy-5beta-cholan-24-oic acid; 3alpha,7beta,12alpha-Trihydroxy-5beta-cholanic acid; 7beta-Hydroxyisocholic acid; 7-Epicholic acid [cytosol]. Ursocholic acid transport via sodium cotransport, encoded by SLC10A1 or SLC10A2. PMID 25210150, 26579438. Closed in the default model.
- ATP [cytosol] + H2O [cytosol] + omega-muricholic acid [cytosol] -> ADP [cytosol] + H+ [cytosol] + Pi [cytosol] + omega-muricholic acid [extracellular]. MAR10082, encoded by ABCB11 or ABCC3. PMID 17404808, 19498215. Closed in the default model.
- 2 Na+ [extracellular] + omega-muricholic acid [extracellular] -> 2 Na+ [cytosol] + omega-muricholic acid [cytosol]. MAR10118, encoded by SLC10A1. PMID 17404808, 19498215. Closed in the default model.
- ATP [cytosol] + H2O [cytosol] + hyocholic acid [cytosol] -> ADP [cytosol] + H+ [cytosol] + Pi [cytosol] + hyocholic acid [extracellular]. MAR10103, encoded by ABCB11 or ABCC3. PMID 17404808, 19498215. Closed in the default model.
- 2 Na+ [extracellular] + hyocholic acid [extracellular] -> 2 Na+ [cytosol] + hyocholic acid [cytosol]. MAR10119, encoded by SLC10A1. PMID 17404808, 19498215. Closed in the default model.
- ATP [cytosol] + H2O [cytosol] + dehydrocholic acid [cytosol] -> ADP [cytosol] + H+ [cytosol] + Pi [cytosol] + dehydrocholic acid [extracellular]. MAR10110, encoded by ABCB11 or ABCC3. PMID 17404808, 19498215. Closed in the default model.
- 2 Na+ [extracellular] + dehydrocholic acid [extracellular] -> 2 Na+ [cytosol] + dehydrocholic acid [cytosol]. MAR10120, encoded by SLC10A1. PMID 17404808, 19498215. Closed in the default model.
- ATP [cytosol] + H2O [cytosol] + tauro-hyodeoxycholic acid [cytosol] -> ADP [cytosol] + H+ [cytosol] + Pi [cytosol] + tauro-hyodeoxycholic acid [extracellular]. MAR10125, encoded by ABCB11 or ABCC3. PMID 17404808, 19498215. Closed in the default model.
- 2 Na+ [extracellular] + tauro-hyodeoxycholic acid [extracellular] -> 2 Na+ [cytosol] + tauro-hyodeoxycholic acid [cytosol]. MAR10127, encoded by SLC10A1. PMID 17404808, 19498215. Closed in the default model.
Boundary reactions, extracellular, both ways: lathosterol.

Subsystem: Transport reactions